Path2Models BMID000000141646: Riboflavin metabolism
Organism: Petrotoga mobilis (strain DSM 10674 / SJ95)
4 reactions and 2 genes.
The model assigns no subsystems; reactions are grouped by the KEGG pathway of their KEGG reaction, so a group may be only a fragment of its pathway. Arrows are two-way because the pipeline did not curate directions.

- H(+) + ATP + flavin mononucleotide ⇌ diphosphate(3-) + FAD in the intracellular. ATP:FMN adenylyltransferase (EC 2.7.7.2), encoded by Pmob_1693. KEGG R00161.
- H(+) + flavin mononucleotide + ADP ⇌ riboflavin + ATP in the intracellular. ATP:riboflavin 5'-phosphotransferase (EC 2.7.1.26), encoded by Pmob_1693. KEGG R00549.
- H(+) + CDP + flavin mononucleotide ⇌ riboflavin + CTP(3-) in the intracellular. CTP:riboflavin 5'-phosphotransferase (EC 2.7.1.161), encoded by Pmob_1693. KEGG R08574.
- 2 H(+) + NADH(2-) + flavin mononucleotide ⇌ FMNH2 + NAD(+) in the intracellular. FMNH2:NAD+ oxidoreductase (EC 1.5.1.-, 1.5.1.29, 1.5.1.39, 1.5.1.41, 1.5.1.42), encoded by MetaCyc_GH51_901_MONOMER. KEGG R05705.